Pyruvate metabolism in Lactiplantibacillus plantarum WCFS1
Subsystem of MD2_refined (SystemsBioinformatics/pub-data), a genome-scale metabolic model of Lactiplantibacillus plantarum WCFS1. It holds 7 reactions and 8 genes.

reaction | equation | compartment | EC | gene rule | PMID
L-lactate dehydrogenase | L-Lactate + NAD+ ⇌ H+ + NADH + Pyruvate | cytosol | 1.1.1.27 | lp_0537 | -
Pyruvate dehydrogenase | CoA + NAD+ + Pyruvate → Acetyl-CoA + CO2 + NADH | cytosol | 1.2.1.-, 1.2.1.51, 1.2.4.1, 1.8.1.4, 2.3.1.12 | lp_2151 | -
Phosphotransacetylase | Acetyl-CoA + Phosphate ⇌ Acetyl phosphate + CoA | cytosol | 2.3.1.8 | lp_0807 | -
Pyruvate formate lyase | CoA + Pyruvate ⇌ Acetyl-CoA + Formate | cytosol | 2.3.1.54 | lp_3313 and lp_3314 | -
Pyruvate carboxylase | ATP + Bicarbonate + Pyruvate → ADP + H+ + Oxaloacetate + Phosphate | cytosol | 6.4.1.1 | lp_2136 | -
Pyruvate oxidase | H+ + O2 + Phosphate + Pyruvate → Acetyl phosphate + CO2 + Hydrogen peroxide | cytosol | - | lp_0849 | -
Pyruvate kinase | ADP + H+ + Phosphoenolpyruvate → ATP + Pyruvate | cytosol | 2.7.1.40 | lp_1897 | -

Genes: lp_2151, lp_2136, lp_0807, lp_0537, lp_1897, lp_0849, lp_3313, lp_3314